A KEGG organism pathway
Organism: Lacticaseibacillus paracasei W56 (Prokaryotes > Bacteria > Bacilli > Lacticaseibacillus) (part 1 of 2)
Genes are placed on KEGG's reference pathway by orthology. The organism may not use every step.

Reaction sequence 1
1) D-Glucose 1-phosphate <=> dTDP-glucose. dTTP + D-Glucose 1-phosphate <=> Diphosphate + dTDP-glucose (R02328, EC 2.7.7.24). Catalysed by glucose-1-phosphate thymidylyltransferase: rmlA (BN194_21360), rmlA_2 (BN194_21790).
2) dTDP-glucose <=> dTDP-4-oxo-6-deoxy-D-glucose. dTDP-glucose <=> dTDP-4-oxo-6-deoxy-D-glucose + H2O (R06513, EC 4.2.1.46). Catalysed by dTDP-glucose 4,6-dehydratase: rmlB (BN194_21340), rmlB_2 (BN194_21770).
3) dTDP-4-oxo-6-deoxy-D-glucose <=> dTDP-4-dehydro-beta-L-rhamnose (R06514, EC 5.1.3.13). Catalysed by dTDP-4-dehydrorhamnose 3,5-epimerase: BN194_21350, BN194_21780.
4) dTDP-4-dehydro-beta-L-rhamnose <=> dTDP-L-rhamnose. dTDP-L-rhamnose + NADP+ <=> dTDP-4-dehydro-beta-L-rhamnose + NADPH + H+ (R02777, EC 1.1.1.133). Catalysed by dTDP-4-dehydrorhamnose reductase: spsK (BN194_21330), spsK_2 (BN194_21760).

Reaction sequence 2
1) Dimethylallyl diphosphate + Isopentenyl diphosphate <=> Geranyl diphosphate. Dimethylallyl diphosphate + Isopentenyl diphosphate <=> Diphosphate + Geranyl diphosphate (R01658, EC 2.5.1.1). Catalysed by geranylgeranyl diphosphate synthase, type II: ispA (BN194_18180).
2) Geranyl diphosphate + Isopentenyl diphosphate <=> trans,trans-Farnesyl diphosphate. Geranyl diphosphate + Isopentenyl diphosphate <=> Diphosphate + trans,trans-Farnesyl diphosphate (R02003, EC 2.5.1.10). Catalysed by geranylgeranyl diphosphate synthase, type II: ispA.
3) trans,trans-Farnesyl diphosphate + Isopentenyl diphosphate <=> Geranylgeranyl diphosphate. trans,trans-Farnesyl diphosphate + Isopentenyl diphosphate <=> Diphosphate + Geranylgeranyl diphosphate (R02061, EC 2.5.1.29). Catalysed by geranylgeranyl diphosphate synthase, type II: ispA.

Reaction sequence 3
1) L-Serine <=> O-Acetyl-L-serine. L-Serine + Acetyl-CoA <=> O-Acetyl-L-serine + CoA (R00586, EC 2.3.1.30). Catalysed by serine O-acetyltransferase: cysE (BN194_P0380); serine O-acetyltransferase: metA (BN194_05510).
2) O-Acetyl-L-serine + Hydrogen sulfide <=> L-Cysteine. O-Acetyl-L-serine + Hydrogen sulfide <=> L-Cysteine + Acetate (R00897, EC 2.5.1.47). Catalysed by cysteine synthase: cysK (BN194_05520), cysM (BN194_P0360).

Reaction sequence 4 (genes listed for only part of it)
1) 5-Phospho-alpha-D-ribose 1-diphosphate <=> 1-(5-Phospho-D-ribosyl)-ATP. 1-(5-Phospho-D-ribosyl)-ATP + Diphosphate <=> ATP + 5-Phospho-alpha-D-ribose 1-diphosphate (R01071, EC 2.4.2.17). Catalysed by ATP phosphoribosyltransferase: hisG (BN194_16290); ATP phosphoribosyltransferase regulatory subunit: hisZ (BN194_16300).
2) 1-(5-Phospho-D-ribosyl)-ATP <=> Phosphoribosyl-AMP. 1-(5-Phospho-D-ribosyl)-ATP + H2O <=> Phosphoribosyl-AMP + Diphosphate (R04035, EC 3.6.1.31). Catalysed by phosphoribosyl-ATP pyrophosphohydrolase: hisE (BN194_16230).
3) Phosphoribosyl-AMP <=> 5-(5-Phospho-D-ribosylaminoformimino)-1-(5-phosphoribosyl)-imidazole-4-carboxamide. Reaction R04037. No gene is listed for this step.
4) 5-(5-Phospho-D-ribosylaminoformimino)-1-(5-phosphoribosyl)-imidazole-4-carboxamide <=> N-(5'-Phospho-D-1'-ribulosylformimino)-5-amino-1-(5''-phospho-D-ribosyl)-4-imidazolecarboxamide (R04640, EC 5.3.1.16). Catalysed by phosphoribosylformimino-5-aminoimidazole carboxamide ribotide isomerase: hisA (BN194_16250).
5) N-(5'-Phospho-D-1'-ribulosylformimino)-5-amino-1-(5''-phospho-D-ribosyl)-4-imidazolecarboxamide <=> D-erythro-1-(Imidazol-4-yl)glycerol 3-phosphate. N-(5'-Phospho-D-1'-ribulosylformimino)-5-amino-1-(5''-phospho-D-ribosyl)-4-imidazolecarboxamide + L-Glutamine <=> D-erythro-1-(Imidazol-4-yl)glycerol 3-phosphate + 1-(5'-Phosphoribosyl)-5-amino-4-imidazolecarboxamide + L-Glutamate (R04558, EC 4.3.2.10). Catalysed by imidazole glycerol-phosphate synthase subunit HisF: hisF (BN194_16240); imidazole glycerol-phosphate synthase subunit HisH: hisH (BN194_16260).
6) D-erythro-1-(Imidazol-4-yl)glycerol 3-phosphate <=> 3-(Imidazol-4-yl)-2-oxopropyl phosphate. D-erythro-1-(Imidazol-4-yl)glycerol 3-phosphate <=> 3-(Imidazol-4-yl)-2-oxopropyl phosphate + H2O (R03457, EC 4.2.1.19). Catalysed by imidazoleglycerol-phosphate dehydratase: hisB (BN194_16270).
7) 3-(Imidazol-4-yl)-2-oxopropyl phosphate <=> L-Histidinol phosphate. L-Histidinol phosphate + 2-Oxoglutarate <=> 3-(Imidazol-4-yl)-2-oxopropyl phosphate + L-Glutamate (R03243, EC 2.6.1.9). Catalysed by histidinol-phosphate aminotransferase: hisC (BN194_16220), hisC_2 (BN194_16310).
8) L-Histidinol phosphate <=> L-Histidinol. L-Histidinol phosphate + H2O <=> L-Histidinol + Orthophosphate (R03013, EC 3.1.3.15). Catalysed by histidinol-phosphatase (PHP family): BN194_14010.
9) L-Histidinol <=> L-Histidinal. L-Histidinol + NAD+ <=> L-Histidinal + NADH + H+ (R03012, EC 1.1.1.23). Catalysed by histidinol dehydrogenase: hisD (BN194_16280).
10) L-Histidinal <=> L-Histidine. L-Histidinal + H2O + NAD+ <=> L-Histidine + NADH + H+ (R01163, EC 1.1.1.23). Catalysed by histidinol dehydrogenase: hisD.

Reaction sequence 5 (genes listed for only part of it)
1) L-Aspartate <=> 4-Phospho-L-aspartate. ATP + L-Aspartate <=> ADP + 4-Phospho-L-aspartate (R00480, EC 2.7.2.4). Catalysed by aspartate kinase: yclM (BN194_01040), yclM_2 (BN194_22910).
2) 4-Phospho-L-aspartate <=> L-Aspartate 4-semialdehyde. L-Aspartate 4-semialdehyde + Orthophosphate + NADP+ <=> 4-Phospho-L-aspartate + NADPH + H+ (R02291, EC 1.2.1.11). Catalysed by aspartate-semialdehyde dehydrogenase: asd (BN194_01060).
3) L-Aspartate 4-semialdehyde <=> (2S,4S)-4-Hydroxy-2,3,4,5-tetrahydrodipicolinate. L-Aspartate 4-semialdehyde + Pyruvate <=> (2S,4S)-4-Hydroxy-2,3,4,5-tetrahydrodipicolinate + H2O (R10147, EC 4.3.3.7). Catalysed by 4-hydroxy-tetrahydrodipicolinate synthase: dapA (BN194_01010).
4) (2S,4S)-4-Hydroxy-2,3,4,5-tetrahydrodipicolinate <=> 2,3,4,5-Tetrahydrodipicolinate. 2,3,4,5-Tetrahydrodipicolinate + NAD+ + H2O <=> (2S,4S)-4-Hydroxy-2,3,4,5-tetrahydrodipicolinate + NADH + H+ (R04198, EC 1.17.1.8). Catalysed by 4-hydroxy-tetrahydrodipicolinate reductase: dapB (BN194_01000). Alternatively: 2,3,4,5-Tetrahydrodipicolinate + NADP+ + H2O <=> (2S,4S)-4-Hydroxy-2,3,4,5-tetrahydrodipicolinate + NADPH + H+ (R04199, EC 1.17.1.8). Catalysed by 4-hydroxy-tetrahydrodipicolinate reductase: dapB.
5) 2,3,4,5-Tetrahydrodipicolinate <=> LL-2,6-Diaminoheptanedioate. Reaction R07613. No gene is listed for this step.
6) LL-2,6-Diaminoheptanedioate <=> meso-2,6-Diaminoheptanedioate (R02735, EC 5.1.1.7). Catalysed by diaminopimelate epimerase: dapF (BN194_01050).
7) meso-2,6-Diaminoheptanedioate <=> L-Lysine. meso-2,6-Diaminoheptanedioate <=> L-Lysine + CO2 (R00451, EC 4.1.1.20). Catalysed by diaminopimelate decarboxylase: lysA (BN194_01030).

Reaction sequence 6 (genes listed for only part of it)
1) L-Aspartate <=> 4-Phospho-L-aspartate. Reaction R00480 (yclM, yclM_2), as in step 1 of reaction sequence 5.
2) 4-Phospho-L-aspartate <=> L-Aspartate 4-semialdehyde. Reaction R02291 (asd), as in step 2 of reaction sequence 5.
3) L-Aspartate 4-semialdehyde <=> L-Homoserine. L-Homoserine + NAD+ <=> L-Aspartate 4-semialdehyde + NADH + H+ (R01773, EC 1.1.1.3). Catalysed by homoserine dehydrogenase: hom (BN194_22900). Alternatively: L-Homoserine + NADP+ <=> L-Aspartate 4-semialdehyde + NADPH + H+ (R01775, EC 1.1.1.3). Catalysed by homoserine dehydrogenase: hom.
4) L-Homoserine <=> O-Phospho-L-homoserine. Reaction R01771. No gene is listed for this step.
5) O-Phospho-L-homoserine <=> L-Threonine. O-Phospho-L-homoserine + H2O <=> L-Threonine + Orthophosphate (R01466, EC 4.2.3.1). Catalysed by threonine synthase: THNSL1 (BN194_22890).

Reaction sequence 7 (genes listed for only part of it)
1) Acetyl-CoA <=> Acetoacetyl-CoA. Reaction R00238. No gene is listed for this step.
2) Acetoacetyl-CoA + Acetyl-CoA <=> (S)-3-Hydroxy-3-methylglutaryl-CoA. (S)-3-Hydroxy-3-methylglutaryl-CoA + CoA <=> Acetyl-CoA + H2O + Acetoacetyl-CoA (R01978, EC 2.3.3.10). Catalysed by hydroxymethylglutaryl-CoA synthase: hmgCS1 (BN194_19680).
3) (S)-3-Hydroxy-3-methylglutaryl-CoA <=> (R)-Mevalonate. Reaction R02082. No gene is listed for this step.
4) (R)-Mevalonate <=> (R)-5-Phosphomevalonate. ATP + (R)-Mevalonate <=> ADP + (R)-5-Phosphomevalonate (R02245, EC 2.7.1.36). Catalysed by mevalonate kinase: BN194_16820.
5) (R)-5-Phosphomevalonate <=> (R)-5-Diphosphomevalonate. ATP + (R)-5-Phosphomevalonate <=> ADP + (R)-5-Diphosphomevalonate (R03245, EC 2.7.4.2). Catalysed by phosphomevalonate kinase: mvk (BN194_12270).
6) (R)-5-Diphosphomevalonate <=> Isopentenyl diphosphate. ATP + (R)-5-Diphosphomevalonate <=> ADP + Orthophosphate + Isopentenyl diphosphate + CO2 (R01121, EC 4.1.1.33). Catalysed by diphosphomevalonate decarboxylase: mvd1 (BN194_16830).
7) Isopentenyl diphosphate <=> Dimethylallyl diphosphate (R01123, EC 5.3.3.2). Catalysed by isopentenyl-diphosphate Delta-isomerase: fni (BN194_16840).

Reaction sequence 8 (genes listed for only part of it)
1) Ammonia <=> L-Glutamine. ATP + L-Glutamate + Ammonia <=> ADP + Orthophosphate + L-Glutamine (R00253, EC 6.3.1.2). Catalysed by glutamine synthetase: glnA (BN194_05120), glnA_2 (BN194_18340).
2) L-Glutamine <=> Carbamoyl phosphate. 2 ATP + L-Glutamine + HCO3- + H2O <=> 2 ADP + Orthophosphate + L-Glutamate + Carbamoyl phosphate (R00575, EC 6.3.5.5). Catalysed by carbamoyl-phosphate synthase large subunit: carB (BN194_16450); carbamoyl-phosphate synthase small subunit: carA (BN194_16460).
3) Carbamoyl phosphate <=> L-Citrulline. Reaction R01398. No gene is listed for this step.
4) L-Citrulline <=> N-(L-Arginino)succinate. ATP + L-Citrulline + L-Aspartate <=> AMP + Diphosphate + N-(L-Arginino)succinate (R01954, EC 6.3.4.5). Catalysed by argininosuccinate synthase: argG (BN194_29540).
5) N-(L-Arginino)succinate <=> L-Arginine. N-(L-Arginino)succinate <=> Fumarate + L-Arginine (R01086, EC 4.3.2.1). Catalysed by argininosuccinate lyase: argH (BN194_29550).
6) L-Arginine <=> CO2 + Ammonia. Reaction R13308. No gene is listed for this step.

Reaction sequence 9 (genes listed for only part of it)
1) D-Glucose 1-phosphate <=> ADP-glucose. ATP + D-Glucose 1-phosphate <=> Diphosphate + ADP-glucose (R00948, EC 2.7.7.27). Catalysed by glucose-1-phosphate adenylyltransferase: glgD (BN194_21590), BN194_21600.
2) ADP-glucose <=> Amylose. ADP-glucose + Amylose <=> ADP + Amylose (R02421, EC 2.4.1.21). Catalysed by starch synthase: glgA (BN194_21580).
3) Amylose <=> Starch (R02110, EC 2.4.1.18). Catalysed by 1,4-alpha-glucan branching enzyme: glgB (BN194_21610).
4) Starch <=> Maltodextrin. Reaction R11261. No gene is listed for this step.
5) Maltodextrin <=> 1-alpha-D-[(1->4)-alpha-D-Glucosyl](n-1)-alpha-D-glucopyranoside. Reaction R01824. No gene is listed for this step.
6) 1-alpha-D-[(1->4)-alpha-D-Glucosyl](n-1)-alpha-D-glucopyranoside <=> alpha,alpha-Trehalose. Reaction R11256. No gene is listed for this step.

Further reactions
(S)-3-Hydroxy-3-methylglutaryl-CoA <=> (R)-Mevalonate. (R)-Mevalonate + CoA + 2 NAD+ <=> (S)-3-Hydroxy-3-methylglutaryl-CoA + 2 NADH + 2 H+ (R02081, EC 1.1.1.88). Catalysed by hydroxymethylglutaryl-CoA reductase: mvaA (BN194_19690).
Pyruvate <=> (S)-2-Acetolactate. (S)-2-Acetolactate + CO2 <=> 2 Pyruvate (R00226, EC 2.2.1.6). Catalysed by acetolactate synthase I/II/III large subunit: alsS (BN194_20150).
3-Methyl-2-oxobutanoic acid <=> L-Valine. L-Valine + 2-Oxoglutarate <=> 3-Methyl-2-oxobutanoic acid + L-Glutamate (R01214, EC 2.6.1.42). Catalysed by branched-chain amino acid aminotransferase: ilvE (BN194_21620).
2-Oxobutanoate <=> (S)-2-Aceto-2-hydroxybutanoate. Pyruvate + 2-Oxobutanoate <=> (S)-2-Aceto-2-hydroxybutanoate + CO2 (R08648, EC 2.2.1.6). Catalysed by acetolactate synthase I/II/III large subunit: alsS.
(S)-3-Methyl-2-oxopentanoic acid <=> L-Isoleucine. L-Isoleucine + 2-Oxoglutarate <=> (S)-3-Methyl-2-oxopentanoic acid + L-Glutamate (R02199, EC 2.6.1.42). Catalysed by branched-chain amino acid aminotransferase: ilvE.
Coproporphyrinogen III <=> Protoporphyrinogen IX. Coproporphyrinogen III + 2 S-Adenosyl-L-methionine <=> Protoporphyrinogen IX + 2 CO2 + 2 L-Methionine + 2 5'-Deoxyadenosine (R06895, EC 1.3.98.3). Catalysed by oxygen-independent coproporphyrinogen III oxidase: hemN (BN194_17490).
Protoporphyrin <=> Heme. Protoporphyrin + Fe2+ <=> Heme + 2 H+ (R00310, EC 4.98.1.1). Catalysed by protoporphyrin/coproporphyrin ferrochelatase: hemH (BN194_21190).
2-Phosphoglycolate <=> Glycolate. 2-Phosphoglycolate + H2O <=> Glycolate + Orthophosphate (R01334, EC 3.1.3.18). Catalysed by phosphoglycolate phosphatase: BN194_08220.
Glycolate + Oxygen <=> Glyoxylate + Hydrogen peroxide (R00475, EC 1.1.3.15). Catalysed by glycolate dehydrogenase FAD-linked subunit: glcD (BN194_24440).
Glyoxylate + L-Glutamate <=> 2-Oxoglutarate + Glycine. Glycine + 2-Oxoglutarate <=> Glyoxylate + L-Glutamate (R00372, EC 2.6.1.-). Catalysed by 2-aminoadipate transaminase: BN194_27600.
Glycine <=> L-Serine. 5,10-Methylenetetrahydrofolate + Glycine + H2O <=> Tetrahydrofolate + L-Serine (R00945, EC 2.1.2.1). Catalysed by glycine hydroxymethyltransferase: glyA (BN194_13540).
Glycine <=> Ammonia. Glycine + Tetrahydrofolate + NAD+ <=> 5,10-Methylenetetrahydrofolate + Ammonia + CO2 + NADH + H+ (R01221, EC 1.4.1.27). Catalysed by dihydrolipoyl dehydrogenase: pdhD (BN194_15110), bfmBC (BN194_16400).
Riboflavin <=> FMN. ATP + Riboflavin <=> ADP + FMN (R00549, EC 2.7.1.26). Catalysed by riboflavin kinase / FMN adenylyltransferase: ribC (BN194_17510).
FMN <=> FAD. ATP + FMN <=> Diphosphate + FAD (R00161, EC 2.7.7.2). Catalysed by riboflavin kinase / FMN adenylyltransferase: ribC.
1,4-Dihydroxy-2-naphthoate + all-trans-Polyprenyl diphosphate <=> Demethylmenaquinol. all-trans-Polyprenyl diphosphate + 1,4-Dihydroxy-2-naphthoate <=> Demethylmenaquinol + Diphosphate + CO2 (R10757, EC 2.5.1.74). Catalysed by 1,4-dihydroxy-2-naphthoate polyprenyltransferase: menA (BN194_23040).
D-Fructose 6-phosphate <=> D-Mannose 6-phosphate. D-Mannose 6-phosphate <=> D-Fructose 6-phosphate (R00772, EC 5.3.1.8). Catalysed by mannose-6-phosphate isomerase: pmi (BN194_02920), gmuF (BN194_06350).
4-(Cytidine 5'-diphospho)-2-C-methyl-D-erythritol <=> 2-Phospho-4-(cytidine 5'-diphospho)-2-C-methyl-D-erythritol. 4-(Cytidine 5'-diphospho)-2-C-methyl-D-erythritol + ATP <=> 2-Phospho-4-(cytidine 5'-diphospho)-2-C-methyl-D-erythritol + ADP (R05634, EC 2.7.1.148). Catalysed by 4-diphosphocytidyl-2-C-methyl-D-erythritol kinase: ispE (BN194_27000).
Anthraniloyl-CoA <=> 2-Methylquinolin-4-ol. Anthraniloyl-CoA + 2 Malonyl-CoA <=> 2-Methylquinolin-4-ol + 3 CO2 + 3 CoA (R12049, EC 2.3.1.-). Catalysed by acyl carrier protein: acpP (BN194_17930), acpP_2 (BN194_22590).
Indoleglycerol phosphate <=> Indole. Indoleglycerol phosphate <=> Indole + D-Glyceraldehyde 3-phosphate (R02340, EC 4.2.1.20). Catalysed by tryptophan synthase alpha chain: trpA (BN194_00770); tryptophan synthase beta chain: trpB (BN194_00780).
L-Methionine <=> S-Adenosyl-L-methionine. Orthophosphate + Diphosphate + S-Adenosyl-L-methionine <=> ATP + L-Methionine + H2O (R00177, EC 2.5.1.6). Catalysed by S-adenosylmethionine synthetase: metK (BN194_09150).
Anthranilate <=> N-(5-Phospho-D-ribosyl)anthranilate. N-(5-Phospho-D-ribosyl)anthranilate + Diphosphate <=> Anthranilate + 5-Phospho-alpha-D-ribose 1-diphosphate (R01073, EC 2.4.2.18). Catalysed by anthranilate phosphoribosyltransferase: trpD (BN194_00800).
1-(2-Carboxyphenylamino)-1-deoxy-D-ribulose 5-phosphate <=> Indoleglycerol phosphate. 1-(2-Carboxyphenylamino)-1-deoxy-D-ribulose 5-phosphate <=> Indoleglycerol phosphate + CO2 + H2O (R03508, EC 4.1.1.48). Catalysed by indole-3-glycerol phosphate synthase: trpC (BN194_00790).
Indoleglycerol phosphate <=> L-Tryptophan. L-Serine + Indoleglycerol phosphate <=> L-Tryptophan + D-Glyceraldehyde 3-phosphate + H2O (R02722, EC 4.2.1.20). Catalysed by tryptophan synthase alpha chain: trpA; tryptophan synthase beta chain: trpB.
2-Dehydropantoate <=> (R)-Pantoate. (R)-Pantoate + NADP+ <=> 2-Dehydropantoate + NADPH + H+ (R02472, EC 1.1.1.169). Catalysed by 2-dehydropantoate 2-reductase: BN194_16370.
Chorismate <=> Prephenate (R01715, EC 5.4.99.5). Catalysed by chorismate mutase: BN194_11840.
Phenylpyruvate <=> L-Phenylalanine. L-Phenylalanine + 2-Oxoglutarate <=> Phenylpyruvate + L-Glutamate (R00694, EC 2.6.1.9). Catalysed by histidinol-phosphate aminotransferase: hisC, hisC_2.
L-Glutamate + L-Cysteine => gamma-L-Glutamyl-L-cysteine. ATP + L-Glutamate + L-Cysteine <=> ADP + Orthophosphate + gamma-L-Glutamyl-L-cysteine (R00894, EC 6.3.2.2). Catalysed by glutamate---cysteine ligase: gshAB (BN194_13910).
trans,trans-Farnesyl diphosphate <=> di-trans,poly-cis-Undecaprenyl diphosphate. trans,trans-Farnesyl diphosphate + 8 Isopentenyl diphosphate <=> di-trans,poly-cis-Undecaprenyl diphosphate + 8 Diphosphate (R06447, EC 2.5.1.31). Catalysed by undecaprenyl diphosphate synthase: uppS (BN194_17640).
Acyl-carrier protein + Malonyl-CoA <=> Malonyl-[acyl-carrier protein]. Malonyl-CoA + Acyl-carrier protein <=> CoA + Malonyl-[acyl-carrier protein] (R01626, EC 2.3.1.39). Catalysed by [acyl-carrier-protein] S-malonyltransferase: fabD (BN194_22570).
Acetyl-CoA <=> Malonyl-CoA. ATP + Acetyl-CoA + HCO3- <=> ADP + Orthophosphate + Malonyl-CoA (R00742, EC 6.4.1.2). Catalysed by acetyl-CoA carboxylase, biotin carboxylase subunit: accC (BN194_22510); acetyl-CoA carboxylase carboxyl transferase subunit alpha: accA (BN194_22470); acetyl-CoA carboxylase carboxyl transferase subunit beta: accD (BN194_22480); acetyl-CoA carboxylase biotin carboxyl carrier protein: accB (BN194_22530).
cis-beta-D-Glucosyl-2-hydroxycinnamate <=> cis-2-Hydroxycinnamate. cis-beta-D-Glucosyl-2-hydroxycinnamate + H2O <=> cis-2-Hydroxycinnamate + D-Glucose (R04998, EC 3.2.1.21). Catalysed by beta-glucosidase: bglB (BN194_07690).
Malonyl-CoA <=> Dodecanoyl-[acyl-carrier protein]. Malonyl-CoA + Acetyl-CoA <=> Dodecanoyl-[acyl-carrier protein] (R11671). Catalysed by 3-oxoacyl-[acyl-carrier protein] reductase: ymfI (BN194_10040), kduD (BN194_21940), fabG (BN194_22560); [acyl-carrier-protein] S-malonyltransferase: fabD.
Oxaloacetate <=> Phosphoenolpyruvate. ATP + Oxaloacetate <=> ADP + Phosphoenolpyruvate + CO2 (R00341, EC 4.1.1.49). Catalysed by phosphoenolpyruvate carboxykinase (ATP): BN194_20000.
Phosphoenolpyruvate + Glycerone <=> Pyruvate + Glycerone phosphate (R01012, EC 2.7.1.121). Catalysed by phosphoenolpyruvate---glycerone phosphotransferase subunit DhaK: dhaK (BN194_04260), dhaK_2 (BN194_04980).
Pyruvate <=> Phosphoenolpyruvate. ATP + Pyruvate <=> ADP + Phosphoenolpyruvate (R00200, EC 2.7.1.40). Catalysed by pyruvate kinase: pyk (BN194_15580).
Pyruvate <=> Acetyl-CoA. Pyruvate + CoA + NAD+ <=> Acetyl-CoA + CO2 + NADH + H+ (R00209, EC 1.2.1.104). Catalysed by pyruvate dehydrogenase E1 component subunit alpha: pdhA (BN194_15080); pyruvate dehydrogenase E1 component subunit beta: pdhB (BN194_15090); dihydrolipoyl dehydrogenase: pdhD, bfmBC; pyruvate dehydrogenase E2 component (dihydrolipoyllysine-residue acetyltransferase): pdhC (BN194_15100).
L-Tyrosine <=> 3-(4-Hydroxyphenyl)pyruvate. L-Tyrosine + 2-Oxoglutarate <=> 3-(4-Hydroxyphenyl)pyruvate + L-Glutamate (R00734, EC 2.6.1.9). Catalysed by histidinol-phosphate aminotransferase: hisC, hisC_2.
Dimethylallyl diphosphate <=> tRNA containing 6-isopentenyladenosine. Dimethylallyl diphosphate + tRNA adenine <=> Diphosphate + tRNA containing 6-isopentenyladenosine (R01122, EC 2.5.1.75). Catalysed by tRNA dimethylallyltransferase: miaA (BN194_18390).
(S)-2-Acetolactate <=> (R)-Acetoin. (S)-2-Acetolactate <=> (R)-Acetoin + CO2 (R02948, EC 4.1.1.5). Catalysed by acetolactate decarboxylase: aldB (BN194_20140).
2-Oxoglutarate <=> Succinyl-CoA. 2-Oxoglutarate + CoA + NAD+ <=> Succinyl-CoA + CO2 + NADH + H+ (R08549, EC 1.2.1.105). Catalysed by dihydrolipoyl dehydrogenase: pdhD, bfmBC.

The pathway described above: Biosynthesis of secondary metabolites - Lacticaseibacillus paracasei W56
KEGG pathway lcw01110
Class: Pathway map
